Folate biosynthesis in an organism or community that the file does not name
Subsystem of Shewanella_SEED_model (Waschina/gapseqEval), a genome-scale metabolic model of an organism or community that the file does not name. It holds 15 reactions and 17 genes.
The model file names no subsystems; reactions are grouped by the subsystem or pathway that their identifiers have in BiGG, VMH, KEGG or MetaCyc, so a group may be only a fragment of its pathway.

- NADH + H+ + Dihydrobiopterin ⇌ NAD + Tetrahydrobiopterin in the cytosol_0. 5 6 7 8 tetrahydrobiopterin NAD plus oxidoreductase (EC 1.5.1.34, 1.6.99.7), encoded by 6666666.524381.peg.3630.
- NADPH + H+ + Dihydrobiopterin ⇌ NADP + Tetrahydrobiopterin in the cytosol_0. 5 6 7 8 tetrahydrobiopterin NADP plus oxidoreductase (EC 1.5.1.34), encoded by 6666666.524381.peg.3630.
- L-Glutamine + Chorismate ⇌ L-Glutamate + ADC in the cytosol_0. chorismate:L-glutamine aminotransferase (EC 2.6.1.85), encoded by 6666666.524381.peg.595 or 6666666.524381.peg.2955 or 6666666.524381.peg.2172.
- ATP + L-Glutamate + Dihydropteroate → ADP + Phosphate + H+ + Dihydrofolate in the cytosol_0. 7,8-dihydropteroate:L-glutamate ligase (ADP-forming) (EC 6.3.2.12, 6.3.2.17), encoded by 6666666.524381.peg.3004 and 6666666.524381.peg.3004.
- ATP + L-Glutamate + Tetrahydrofolate → ADP + Phosphate + H+ + THF-L-glutamate in the cytosol_0. Tetrahydrofolate:L-glutamate gamma-ligase (ADP-forming) (EC 6.3.2.17), encoded by 6666666.524381.peg.3004 and 6666666.524381.peg.3004.
- ADC → Pyruvate + H+ + ABEE in the cytosol_0. 4-amino-4-deoxychorismate pyruvate-lyase (EC 4.1.3.38), encoded by 6666666.524381.peg.2546.
- ABEE + 2-Amino-4-hydroxy-6-hydroxymethyl-7-8-dihydropteridinediphosphate → PPi + H+ + Dihydropteroate in the cytosol_0. 2 amino 4 hydroxy 6 hydroxymethyl 7 8 dihydropteridine diphosphate 4 aminobenzoate 2 amino 4 hydroxydihydropteridine 6 methenyltransferase (EC 2.5.1.15), encoded by 6666666.524381.peg.1167 or 6666666.524381.peg.2340.
- ABEE + 6-hydroxymethyl dihydropterin ⇌ H2O + Dihydropteroate in the cytosol_0. 2 amino 4 hydroxy 6 hydroxymethyl 7 8 dihydropteridine 4 aminobenzoate 2 amino 4 hydroxydihydropteridine 6 methenyltransferase (EC 2.5.1.15), encoded by 6666666.524381.peg.1167 or 6666666.524381.peg.2340.
- H2O + GTP → Formamidopyrimidine nucleoside triphosphate in the cytosol_0. GTP 8 9 hydrolase (EC 3.5.4.16), encoded by 6666666.524381.peg.4147.
- H2O + Formamidopyrimidine nucleoside triphosphate ⇌ Formate + H+ + 2,5-Diaminopyrimidine nucleoside triphosphate in the cytosol_0. formamidopyrimidine nucleoside triphosphate amidohydrolase (EC 3.5.4.16), encoded by 6666666.524381.peg.4147.
- 2,5-Diaminopyrimidine nucleoside triphosphate ⇌ 2,5-Diamino-6-(5'-triphosphoryl-3',4'-trihydroxy-2'-oxopentyl)- amino-4-oxopyrimidine in the cytosol_0. 2 5 Diaminopyrimidine nucleoside triphosphate mutase (EC 3.5.4.16), encoded by 6666666.524381.peg.4147.
- 2,5-Diamino-6-(5'-triphosphoryl-3',4'-trihydroxy-2'-oxopentyl)- amino-4-oxopyrimidine → H2O + 7,8-Dihydroneopterin 3'-triphosphate in the cytosol_0. 2 Amino 4 hydroxy 6 erythro 1 2 3 trihydroxypropyl dihydropteridine triphosphate hydrolase (EC 3.5.4.16), encoded by 6666666.524381.peg.4147.
- 3 H2O + 7,8-Dihydroneopterin 3'-triphosphate → 3 Phosphate + 3 H+ + Dihydroneopterin in the cytosol_0. 2 Amino 4 hydroxy 6 erythro 1 2 3 trihydroxypropyl dihydropteridine triphosphate phosphohydrolase alkaline optimum (EC 3.1.3.1), encoded by 6666666.524381.peg.718 or 6666666.524381.peg.719 or 6666666.524381.peg.808 or 6666666.524381.peg.717 or 6666666.524381.peg.2226.
- Dihydroneopterin ⇌ Glycolaldehyde + 6-hydroxymethyl dihydropterin in the cytosol_0. 2 amino 4 hydroxy 6 D erythro 1 2 3 trihydroxypropyl 7 8 dihydropteridine glycolaldehyde lyase (EC 4.1.2.25), encoded by 6666666.524381.peg.1256.
- ATP + 6-hydroxymethyl dihydropterin ⇌ AMP + H+ + 2-Amino-4-hydroxy-6-hydroxymethyl-7-8-dihydropteridinediphosphate in the cytosol_0. ATP 2 amino 4 hydroxy 6 hydroxymethyl 7 8 dihydropteridine 6 pyrophosphotransferase (EC 2.7.6.3), encoded by 6666666.524381.peg.1257 or 6666666.524381.peg.848.